Mergem of CHO translated to metanetx (mergem v1.1.0) (natJimenez/eukaryo_methods): menaquinol-4 biosynthesis II
Organism: an organism or community that the file does not name
3 reactions and 36 genes.

- phylloquinone + H2O → menadione + phytol in the cytosol. RXN-19670, no gene assigned.
- NADH + menadione + H+ → NAD+ + menadiol in the cytosol. NADH dehydrogenase (quinone), encoded by gp_EGW__ZERO____ZERO____ONE____FOUR____FOUR______FOUR____SIX______ONE__ or gp_EGV__NINE____NINE____FOUR____FOUR____TWO______FOUR____SIX______ONE__ or gp_EGW__ONE____FOUR____SEVEN____FIVE____NINE______FOUR____SIX______ONE__ or gp_EGV__NINE____FOUR____TWO____THREE____SIX______FOUR____SIX______ONE__ or gp_EGV__NINE____ONE____SIX____SIX____SIX______FOUR____SIX______ONE__ or gp_EGV__NINE____FOUR____ONE____EIGHT____ZERO______FOUR____SIX______ONE__ or gp_EGW__ONE____ZERO____SIX____EIGHT____ZERO______FOUR____SIX______ONE__ or gp_EGW__ZERO____FOUR____FOUR____THREE____SIX______FOUR____SIX______ONE__ or gp_EGW__ZERO____SEVEN____THREE____SIX____SEVEN______FOUR____SIX______ONE__ or gp_EGV__NINE____FIVE____THREE____ZERO____ONE______FOUR____SIX______ONE__ or gp_EGW__ZERO____TWO____NINE____ONE____SEVEN______FOUR____SIX______ONE__ or gp_EGV__NINE____SEVEN____THREE____SIX____EIGHT______FOUR____SIX______ONE__ or gp_EGW__ZERO____THREE____EIGHT____EIGHT____TWO______FOUR____SIX______ONE__ or gp_EGV__NINE____NINE____EIGHT____FOUR____NINE______FOUR____SIX______ONE__ or gp_EGV__NINE____SEVEN____ZERO____FIVE____SEVEN______FOUR____SIX______ONE__ or gp_EGV__NINE____TWO____ZERO____FIVE____FIVE______FOUR____SIX______ONE__ or gp_EGW__ZERO____ZERO____TWO____ONE____TWO______FOUR____SIX______ONE__ or gp_EGW__ONE____TWO____THREE____SIX____EIGHT______FOUR____SIX______ONE__ or gp_EGW__ZERO____SEVEN____ZERO____ZERO____NINE______FOUR____SIX______ONE__ or gp_EGW__ZERO____TWO____THREE____FIVE____FOUR______FOUR____SIX______ONE__ or gp_EGV__NINE____EIGHT____FIVE____ZERO____FOUR______FOUR____SIX______ONE__ or gp_EGV__NINE____NINE____FOUR____NINE____EIGHT______FOUR____SIX______ONE__ or gp_EGW__ZERO____EIGHT____FIVE____TWO____EIGHT______FOUR____SIX______ONE__ or gp_EGW__ZERO____EIGHT____FIVE____SIX____FOUR______FOUR____SIX______ONE__ or gp_EGV__NINE____TWO____SIX____SIX____TWO______FOUR____SIX______ONE__ or gp_EGW__ZERO____ZERO____FOUR____FOUR____NINE______FOUR____SIX______ONE__ or gp_EGW__ONE____ZERO____SEVEN____SEVEN____ONE______FOUR____SIX______ONE__ or gp_EGV__NINE____EIGHT____THREE____FIVE____EIGHT______FOUR____SIX______ONE__ or gp_EGW__ONE____FOUR____ONE____TWO____THREE______FOUR____SIX______ONE__ or gp_EGW__ONE____FOUR____NINE____THREE____SEVEN______FOUR____SIX______ONE__ or gp_EGW__ZERO____NINE____SEVEN____TWO____SIX______FOUR____SIX______ONE__ or gp_EGW__ZERO____NINE____TWO____FIVE____FOUR______FOUR____SIX______ONE__ or gp_EGW__ZERO____ZERO____SIX____FIVE____NINE______FOUR____SIX______ONE__ or gp_EGV__NINE____TWO____ONE____EIGHT____TWO______FOUR____SIX______ONE__ or gp_EGW__ZERO____THREE____NINE____FIVE____THREE______FOUR____SIX______ONE__ or gp_EGW__ONE____TWO____THREE____SIX____TWO______FOUR____SIX______ONE__.
- geranylgeranyl diphosphate + menadiol → menaquinol-4 + diphosphate in the cytosol. RXN-19669, no gene assigned.

Genes: gp_EGW__ZERO____ZERO____ONE____FOUR____FOUR______FOUR____SIX______ONE__, gp_EGV__NINE____NINE____FOUR____FOUR____TWO______FOUR____SIX______ONE__, gp_EGW__ONE____FOUR____SEVEN____FIVE____NINE______FOUR____SIX______ONE__, gp_EGV__NINE____FOUR____TWO____THREE____SIX______FOUR____SIX______ONE__, gp_EGV__NINE____ONE____SIX____SIX____SIX______FOUR____SIX______ONE__, gp_EGV__NINE____FOUR____ONE____EIGHT____ZERO______FOUR____SIX______ONE__, gp_EGW__ONE____ZERO____SIX____EIGHT____ZERO______FOUR____SIX______ONE__, gp_EGW__ZERO____FOUR____FOUR____THREE____SIX______FOUR____SIX______ONE__, gp_EGW__ZERO____SEVEN____THREE____SIX____SEVEN______FOUR____SIX______ONE__, gp_EGV__NINE____FIVE____THREE____ZERO____ONE______FOUR____SIX______ONE__, gp_EGW__ZERO____TWO____NINE____ONE____SEVEN______FOUR____SIX______ONE__, gp_EGV__NINE____SEVEN____THREE____SIX____EIGHT______FOUR____SIX______ONE__, gp_EGW__ZERO____THREE____EIGHT____EIGHT____TWO______FOUR____SIX______ONE__, gp_EGV__NINE____NINE____EIGHT____FOUR____NINE______FOUR____SIX______ONE__, gp_EGV__NINE____SEVEN____ZERO____FIVE____SEVEN______FOUR____SIX______ONE__, gp_EGV__NINE____TWO____ZERO____FIVE____FIVE______FOUR____SIX______ONE__, gp_EGW__ZERO____ZERO____TWO____ONE____TWO______FOUR____SIX______ONE__, gp_EGW__ONE____TWO____THREE____SIX____EIGHT______FOUR____SIX______ONE__, gp_EGW__ZERO____SEVEN____ZERO____ZERO____NINE______FOUR____SIX______ONE__, gp_EGW__ZERO____TWO____THREE____FIVE____FOUR______FOUR____SIX______ONE__, gp_EGV__NINE____EIGHT____FIVE____ZERO____FOUR______FOUR____SIX______ONE__, gp_EGV__NINE____NINE____FOUR____NINE____EIGHT______FOUR____SIX______ONE__, gp_EGW__ZERO____EIGHT____FIVE____TWO____EIGHT______FOUR____SIX______ONE__, gp_EGW__ZERO____EIGHT____FIVE____SIX____FOUR______FOUR____SIX______ONE__, gp_EGV__NINE____TWO____SIX____SIX____TWO______FOUR____SIX______ONE__, gp_EGW__ZERO____ZERO____FOUR____FOUR____NINE______FOUR____SIX______ONE__, gp_EGW__ONE____ZERO____SEVEN____SEVEN____ONE______FOUR____SIX______ONE__, gp_EGV__NINE____EIGHT____THREE____FIVE____EIGHT______FOUR____SIX______ONE__, gp_EGW__ONE____FOUR____ONE____TWO____THREE______FOUR____SIX______ONE__, gp_EGW__ONE____FOUR____NINE____THREE____SEVEN______FOUR____SIX______ONE__, gp_EGW__ZERO____NINE____SEVEN____TWO____SIX______FOUR____SIX______ONE__, gp_EGW__ZERO____NINE____TWO____FIVE____FOUR______FOUR____SIX______ONE__, gp_EGW__ZERO____ZERO____SIX____FIVE____NINE______FOUR____SIX______ONE__, gp_EGV__NINE____TWO____ONE____EIGHT____TWO______FOUR____SIX______ONE__, gp_EGW__ZERO____THREE____NINE____FIVE____THREE______FOUR____SIX______ONE__, gp_EGW__ONE____TWO____THREE____SIX____TWO______FOUR____SIX______ONE__